KBase model GCF_000612055.1: Porphyrin and chlorophyll metabolism
Organism: Trueperella pyogenes
18 reactions and 5 genes.
The model file names no subsystems; reactions are grouped by the subsystem or pathway that their identifiers have in BiGG, VMH, KEGG or MetaCyc, so a group may be only a fragment of its pathway.

reaction | equation | compartment | EC | gene rule | PMID
rxn06937_c0: L-Glutamate:tRNA(Glu) ligase (AMP-forming) | ATP + L-Glutamate + tRNA-Glu => PPi + AMP + H+ + L-Glutamyl-tRNA-Glu | cytosol | 6.1.1.17, 6.1.1.24 | CQ11_RS03655 | -
rxn01629_c0: (S)-4-Amino-5-oxopentanoate 4,5-aminomutase | 5-Aminolevulinate <=> L-Glutamate1-semialdehyde | cytosol | 5.4.3.8 | CQ11_RS10900 | -
rxn05029_c0: ATP:cobinamide Cobeta-adenosyltransferase | ATP + H+ + Cobinamide => Triphosphate + Adenosyl cobinamide | cytosol | 2.5.1.17 | - | -
rxn03536_c0: Adenosyl cobinamide kinase | ATP + Adenosyl cobinamide => ADP + H+ + Adenosyl cobinamide phosphate | cytosol | 2.7.1.156 | - | -
rxn03537_c0: Adenosyl cobinamide phosphate guanyltransferase | GTP + Adenosyl cobinamide phosphate => PPi + H+ + Adenosylcobinamide-GDP | cytosol | 2.7.7.62 | - | -
rxn03538_c0: Adenosylcobalamin 5'-phosphate synthase | alpha-Ribazole + Adenosylcobinamide-GDP => H+ + GMP + Calomide | cytosol | 2.7.8.26 | - | -
rxn02897_c0: Nicotinate-nucleotide:dimethylbenzimidazole phospho-D-ribosyltransferase | Nicotinate ribonucleotide + Dimethylbenzimidazole => H+ + Niacin + alpha-Ribazole 5'-phosphate | cytosol | 2.4.2.21 | - | -
rxn03150_c0: alpha-ribazole 5-phosphate phosphatase | H2O + alpha-Ribazole 5'-phosphate => Phosphate + alpha-Ribazole | cytosol | 3.1.3.73 | CQ11_RS06445 | -
rxn00029_c0: 5-aminolevulinate hydro-lyase (adding 5-aminolevulinate and cyclizing; porphobilinogen-forming) | 2 5-Aminolevulinate => 2 H2O + H+ + Porphobilinogen | cytosol | 4.2.1.24 | - | -
rxn00060_c0: porphobilinogen:(4-[2-carboxyethyl]-3-[carboxymethyl]pyrrol-2-yl)methyltransferase (hydrolysing) | H2O + 4 Porphobilinogen => 4 NH3 + Hydroxymethylbilane | cytosol | 2.5.1.61, 4.3.1.8 | - | -
rxn02264_c0: Hydroxymethylbilane hydro-lyase(cyclizing) | Hydroxymethylbilane => H2O + UroporphyrinogenIII | cytosol | 4.2.1.75 | - | -
rxn02288_c0: Uroporphyrinogen-III carboxy-lyase | 4 H+ + UroporphyrinogenIII => 4 CO2 + CoproporphyrinogenIII | cytosol | 4.1.1.37 | - | -
rxn02303_c0: Coproporphyrinogen:oxygen oxidoreductase(decarboxylating) | O2 + 2 H+ + CoproporphyrinogenIII <=> 2 H2O + 2 CO2 + ProtoporphyrinogenIX | cytosol | 1.3.3.3 | CQ11_RS02735 | -
rxn02287_c0: S-Adenosyl-L-methionine:uroporphyrin-III C-methyltransferase | 2 S-Adenosyl-L-methionine + UroporphyrinogenIII => 2 S-Adenosyl-homocysteine + H+ + Precorrin 2 | cytosol | 2.1.1.107 | - | -
rxn02774_c0: S-Adenosyl-L-methionine:uroporphyrin-III C-methyltransferase | NAD + Precorrin 2 => NADH + 2 H+ + Sirohydrochlorin | cytosol | 1.3.1.76 | - | -
rxn02056_c0: S-Adenosyl-L-methionine:uroporphyrin-III C-methyltransferase | Sirohydrochlorin + Fe2+ => 2 H+ + Siroheme | cytosol | 4.99.1.4 | - | -
rxn00056_c0: Fe(II):oxygen oxidoreductase | 2 H2O + 4 fe3 => O2 + 4 H+ + 4 Fe2+ | cytosol | 1.16.3.1 | - | -
rxn00224_c0: protoheme ferro-lyase (protoporphyrin-forming) | Protoporphyrin + Fe2+ <=> Heme + 2 H+ | cytosol | 4.99.1.1 | CQ11_RS06595 | -